Cardiolipin Biosynthesis CL(11:0/i-14:0/18:0/23:0) (SMP0614417)

Organism: Rattus norvegicus
Category: Metabolite Pathway / Metabolic
Propagated by homology from SMP0187613

Summary:
Cardiolipin (CL) is an important component of the inner mitochondrial membrane where it constitutes about 20% of the total lipid composition. It is essential for the optimal function of numerous enzymes that are involved in mitochondrial energy metabolism (Wikipedia). Cardiolipin biosynthesis occurs mainly in the mitochondria, but there also exists an alternative synthesis route for CDP-diacylglycerol that takes place in the endoplasmic reticulum. This second route may supplement this pathway. All membrane-localized enzymes are coloured dark green in the image. First, dihydroxyacetone phosphate (or glycerone phosphate) from glycolysis is used by the cytosolic enzyme glycerol-3-phosphate dehydrogenase [NAD(+)] to synthesize sn-glycerol 3-phosphate. Second, the mitochondrial outer membrane enzyme glycerol-3-phosphate acyltransferase esterifies an acyl-group to the sn-1 position of sn-glycerol 3-phosphate to form 1-acyl-sn-glycerol 3-phosphate (lysophosphatidic acid or LPA). Third, the enzyme 1-acyl-sn-glycerol-3-phosphate acyltransferase converts LPA into phosphatidic acid (PA or 1,2-diacyl-sn-glycerol 3-phosphate) by esterifying an acyl-group to the sn-2 position of the glycerol backbone. PA is then transferred to the inner mitochondrial membrane to continue cardiolipin synthesis. Fourth, magnesium-dependent phosphatidate cytidylyltransferase catalyzes the conversion of PA into CDP-diacylglycerol. Fifth, CDP-diacylglycerol--glycerol-3-phosphate 3-phosphatidyltransferase synthesizes phosphatidylglycerophosphate (PGP). Sixth, phosphatidylglycerophosphatase and protein-tyrosine phosphatase dephosphorylates PGP to form phosphatidylglycerol (PG). Last, cardiolipin synthase catalyzes the synthesis of cardiolipin by transferring a phosphatidyl group from a second CDP-diacylglycerol to PG. It requires a divalent metal cation cofactor.

References:
PMID 15057822, PMID 22673903, PMID 15489334, PMID 15632090